One subsystem of Anabaena_variabilis_ATCC_29413_net_KBase_model (jackmeersman/ComputationalBiologyResearch), a genome-scale metabolic model of Trichormus variabilis ATCC 29413: 3 reactions and 1 gene.
The model file names no subsystems; reactions are grouped by the subsystem or pathway that their identifiers have in BiGG, VMH, KEGG or MetaCyc, so a group may be only a fragment of its pathway.

1. rxn07875, EC 1.2.1.-, 1.2.1.86
   H2O + NAD + Geranial ⇌ NADH + 2 H+ + Geranic acid  (cytosol_0)
   Genes: kb|g.472.peg.3113

2. rxn07876, EC 1.2.1.-
   H2O + NAD + (R)-(+)-Citronellal ⇌ NADH + 2 H+ + Citronellate  (cytosol_0)
   Genes: kb|g.472.peg.3113

3. rxn07885, EC 1.2.1.-
   H2O + NAD + (S)-(-)-Citronellal ⇌ NADH + 2 H+ + Citronellate  (cytosol_0)
   Genes: kb|g.472.peg.3113

Subsystem: Geraniol degradation